AGORA2 Yersinia enterocolitica subsp enterocolitica WA 314: Galactose metabolism
Organism: Yersinia enterocolitica subsp enterocolitica WA 314
9 reactions and 19 genes.

1. 2-dehydro-3-deoxy-6-phosphogalactonate aldolase (DDPGALA), EC 4.1.2.21
   2-Dehydro-3-deoxy-D-galactonate 6-phosphate <=> Glyceraldehyde 3-phosphate + Pyruvate  (cytosol)
   Genes: YWA314_RS05960

2. galactose-6-phosphate isomerase (GAL6PI), EC 5.3.1.26
   6-Phospho-D-galactose <=> D-Tagatose 6-phosphate  (cytosol)
   Genes: YWA314_RS12925 or WP_005169870.1

3. UTP-Glucose-1-Phosphate Uridylyltransferase (GALU), EC 2.7.7.9
   D-Glucose 1-phosphate + H+ + UTP <=> Diphosphate + UDPglucose  (cytosol)
   Genes: YWA314_RS16290 or WP_005168324.1 or YWA314_RS16295 or WP_005168326.1

4. UDPglucose 4-Epimerase (UDPG4E), EC 5.1.3.2
   UDPglucose <=> UDP-D-galactose(2-)  (cytosol)
   Genes: YWA314_RS17820 or WP_005168055.1 or WP_005167749.1 or YWA314_RS17885 or YWA314_RS16995

5. Galactose-1-Phosphate Uridylyltransferase (GALT), EC 2.7.7.10, 2.7.7.64
   D-galactopyranose 1-phosphate + H+ + UTP <=> Diphosphate + UDP-D-galactose(2-)  (cytosol)
   Genes: WP_005168054.1 or YWA314_RS17000

6. 3-Ketolactose galactohydrolase (KLGH)
   3-Ketolactose + H2O <=> 3-Keto-beta-D-galactose + beta D-glucose  (cytosol)
   Genes: YWA314_RS15365

7. b-galactosidase (LACZ), EC 3.2.1.23
   H2O + Lactose => D-Galactose + D-glucose  (cytosol)
   Genes: YWA314_RS15365 or YWA314_RS15365

8. Galactokinase (GALK), EC 2.7.1.6
   ATP + D-Galactose => ADP + D-galactopyranose 1-phosphate + H+  (cytosol)
   Genes: WP_005168052.1 or YWA314_RS17005

9. 1,4-Lactone hydroxyacylhydrolase (LHAH)
   1,4-Lactone + H2O <=> 4-Hydroxyacid + H+  (cytosol)
   Genes: WP_005173159.1 or WP_005169099.1

Genes: YWA314_RS05960, YWA314_RS12925, WP_005169870.1, WP_005168052.1, YWA314_RS17005, WP_005168054.1, YWA314_RS17000, YWA314_RS16290, WP_005168324.1, YWA314_RS16295, WP_005168326.1, YWA314_RS15365, WP_005173159.1, WP_005169099.1, YWA314_RS17820, WP_005168055.1, WP_005167749.1, YWA314_RS17885, YWA314_RS16995